Organism: Homo sapiens
Category: Metabolite Pathway / Metabolic

## Reactions
1. NADH + Dihydroxyacetone phosphate + Hydrogen Ion => NAD + Glycerol 3-phosphate; enzyme: Glycerol-3-phosphate dehydrogenase [NAD(+)], cytoplasmic (GPD1)
2. Osbondoyl-CoA + Glycerol 3-phosphate => Coenzyme A + LPA(22:5(4Z,7Z,10Z,13Z,16Z)/0:0); enzyme: Glycerol-3-phosphate acyltransferase 1, mitochondrial (GPAM)
3. LPA(22:5(4Z,7Z,10Z,13Z,16Z)/0:0) + Tetradecanoyl-CoA => Coenzyme A + PA(22:5(4Z,7Z,10Z,13Z,16Z)/14:0); enzyme: 1-acyl-sn-glycerol-3-phosphate acyltransferase alpha (AGPAT1)
4. Water + PA(22:5(4Z,7Z,10Z,13Z,16Z)/14:0) => DG(22:5(4Z,7Z,10Z,13Z,16Z)/14:0/0:0) + Phosphate; enzyme: Phosphatidate phosphatase LPIN1 (LPIN1)
5. Eicosapentaenoyl-CoA + DG(22:5(4Z,7Z,10Z,13Z,16Z)/14:0/0:0) => Coenzyme A + TG(22:5(4Z,7Z,10Z,13Z,16Z)/14:0/20:5(5Z,8Z,11Z,14Z,17Z)); enzyme: Diacylglycerol O-acyltransferase 1 (DGAT1)

## Linked pathways
Glycolysis via Dihydroxyacetone phosphate

## Proteins
Glycerol-3-phosphate acyltransferase 1, mitochondrial (GPAM, Q9HCL2); Glycerol-3-phosphate dehydrogenase [NAD(+)], cytoplasmic (GPD1, P21695); 1-acyl-sn-glycerol-3-phosphate acyltransferase alpha (AGPAT1, Q99943); Diacylglycerol O-acyltransferase 1 (DGAT1, O75907); Phosphatidate phosphatase LPIN1 (LPIN1, Q14693)

## Metabolites
Coenzyme A; DG(22:5(4Z,7Z,10Z,13Z,16Z)/14:0/0:0); Dihydroxyacetone phosphate; Eicosapentaenoyl-CoA; Glycerol 3-phosphate; Hydrogen Ion; LPA(22:5(4Z,7Z,10Z,13Z,16Z)/0:0); NAD; NADH; Osbondoyl-CoA; PA(22:5(4Z,7Z,10Z,13Z,16Z)/14:0); Phosphate; TG(22:5(4Z,7Z,10Z,13Z,16Z)/14:0/20:5(5Z,8Z,11Z,14Z,17Z)); Tetradecanoyl-CoA; Water

## Description
A triglyceride (TG, triacylglycerol, TAG, or triacylglyceride) is an ester derived from glycerol and three fatty acids. Triglycerides are the main constituents of body fat in humans and other animals, as well as vegetable fat. They are also present in the blood to enable the bidirectional transference of adipose fat and blood glucose from the liver, and are a major component of human skin oils. (Wikipedia) De novo biosynthesis of triglycerides is also known as the phosphatidic acid pathway, and it is mainly associated with the liver and adipose tissue. All membrane-localized enzymes are coloured dark green in the image. First, dihydroxyacetone phosphate (or glycerone phosphate) from glycolysis is used by the cytosolic enzyme glycerol-3-phosphate dehydrogenase [NAD(+)] to synthesize sn-glycerol 3-phosphate. Second, the mitochondrial outer membrane enzyme glycerol-3-phosphate acyltransferase esterifies an acyl-group to the sn-1 position of sn-glycerol 3-phosphate to form 1-acyl-sn-glycerol 3-phosphate (lysophosphatidic acid or LPA). The next three steps are localized to the endoplasmic reticulum membrane. The enzyme 1-acyl-sn-glycerol-3-phosphate acyltransferase converts LPA into phosphatidic acid (1,2-diacyl-sn-glycerol 3-phosphate) by esterifying an acyl-group to the sn-2 position of the glycerol backbone. Next, magnesium-dependent phosphatidate phosphatase catalyzes the conversion of phosphatidic acid into diacylglycerol. Last, the enzyme diacylglycerol O-acyltransferase synthesizes triacylglycerol from diacylglycerol and a fatty acyl-CoA.

## References
PMID 18238778, PMID 21873652, PMID 16214399, PMID 8944226, PMID 24549054, PMID 7772607, PMID 14702039, PMID 17974005

Pathway: De Novo Triacylglycerol Biosynthesis TG(22:5(4Z,7Z,10Z,13Z,16Z)/14:0/20:5(5Z,8Z,11Z,14Z,17Z)) (SMP0025440, PW026315)